Pathway: Microbial metabolism in diverse environments - Pseudomonas cremoricolorata (part 1 of 2)
KEGG pathway psw01120
Organism: Pseudomonas cremoricolorata (Prokaryotes > Bacteria > other Gammaproteobacteria > Pseudomonas)
Projected from a reference pathway through KEGG orthologs, so not all of it need apply to this organism.
Only part of this genome's gene assignments is listed here.
Class: Pathway map

## Pentose phosphate pathway (Pentose phosphate cycle) (module M00004, complete in this genome)
1. beta-D-Glucose 6-phosphate <=> D-Glucono-1,5-lactone 6-phosphate. beta-D-Glucose 6-phosphate + NADP+ <=> D-Glucono-1,5-lactone 6-phosphate + NADPH + H+ (R02736, EC 1.1.1.363, 1.1.1.49). Catalysed by glucose-6-phosphate 1-dehydrogenase: LK03_05775, LK03_10395, LK03_14630. Alternatively: beta-D-Glucose 6-phosphate + NAD+ <=> D-Glucono-1,5-lactone 6-phosphate + NADH + H+ (R10907, EC 1.1.1.363). Catalysed by glucose-6-phosphate 1-dehydrogenase: LK03_05775, LK03_10395, LK03_14630.
2. D-Glucono-1,5-lactone 6-phosphate <=> 6-Phospho-D-gluconate. D-Glucono-1,5-lactone 6-phosphate + H2O <=> 6-Phospho-D-gluconate (R02035, EC 3.1.1.31). Catalysed by 6-phosphogluconolactonase: LK03_10400.
3. 6-Phospho-D-gluconate <=> D-Ribulose 5-phosphate. 6-Phospho-D-gluconate + NADP+ <=> D-Ribulose 5-phosphate + CO2 + NADPH + H+ (R01528, EC 1.1.1.44). Catalysed by 6-phosphogluconate dehydrogenase: LK03_14625. Alternatively: 6-Phospho-D-gluconate + NAD+ <=> D-Ribulose 5-phosphate + CO2 + NADH + H+ (R10221, EC 1.1.1.343). Catalysed by 6-phosphogluconate dehydrogenase: LK03_14625.
4. D-Ribulose 5-phosphate <=> D-Xylulose 5-phosphate (R01529, EC 5.1.3.1). Catalysed by ribulose-phosphate 3-epimerase: LK03_07535.
5. From the product of step 3: D-Ribulose 5-phosphate <=> D-Ribose 5-phosphate. D-Ribose 5-phosphate <=> D-Ribulose 5-phosphate (R01056, EC 5.3.1.6). Catalysed by ribose 5-phosphate isomerase A: LK03_04895.
6. D-Ribose 5-phosphate + D-Xylulose 5-phosphate <=> Sedoheptulose 7-phosphate + D-Glyceraldehyde 3-phosphate. Sedoheptulose 7-phosphate + D-Glyceraldehyde 3-phosphate <=> D-Ribose 5-phosphate + D-Xylulose 5-phosphate (R01641, EC 2.2.1.1). Catalysed by transketolase: LK03_03505, LK03_21370.
7. Sedoheptulose 7-phosphate + D-Glyceraldehyde 3-phosphate <=> D-Erythrose 4-phosphate + D-Fructose 6-phosphate (R08575, EC 2.2.1.2). Catalysed by transaldolase: LK03_13790.
8. D-Erythrose 4-phosphate + D-Xylulose 5-phosphate <=> D-Fructose 6-phosphate + D-Glyceraldehyde 3-phosphate. D-Fructose 6-phosphate + D-Glyceraldehyde 3-phosphate <=> D-Erythrose 4-phosphate + D-Xylulose 5-phosphate (R01067, EC 2.2.1.1). Catalysed by transketolase: LK03_03505, LK03_21370.
9. D-Fructose 6-phosphate <=> alpha-D-Glucose 6-phosphate. alpha-D-Glucose 6-phosphate <=> D-Fructose 6-phosphate (R13199, EC 5.3.1.9). Catalysed by glucose-6-phosphate isomerase: LK03_02540.
10. alpha-D-Glucose 6-phosphate <=> beta-D-Glucose 6-phosphate (R02739, EC 5.1.3.15, 5.3.1.9). Catalysed by glucose-6-phosphate 1-epimerase: LK03_05710; glucose-6-phosphate isomerase: LK03_02540.

## Lysine degradation, bacteria, L-lysine => glutarate => succinate/acetyl-CoA (module M00957, complete in this genome)
1. L-Lysine <=> 5-Aminopentanamide. L-Lysine + Oxygen <=> 5-Aminopentanamide + CO2 + H2O (R00449, EC 1.13.12.2). Catalysed by lysine 2-monooxygenase: LK03_07335.
2. 5-Aminopentanamide <=> 5-Aminopentanoate. 5-Aminopentanamide + H2O <=> 5-Aminopentanoate + Ammonia (R02273, EC 3.5.1.30). Catalysed by 5-aminopentanamidase: LK03_07330.
3. 5-Aminopentanoate <=> 5-Oxopentanoate. 5-Aminopentanoate + 2-Oxoglutarate <=> 5-Oxopentanoate + L-Glutamate (R02274, EC 2.6.1.48). Catalysed by 5-aminovalerate/4-aminobutyrate aminotransferase: LK03_05160.
4. 5-Oxopentanoate <=> Glutarate. 5-Oxopentanoate + NAD+ + H2O <=> Glutarate + NADH + H+ (R02401, EC 1.2.1.20). Catalysed by succinate-semialdehyde dehydrogenase / glutarate-semialdehyde dehydrogenase: gabD (LK03_05165).
5. Glutarate + 2-Oxoglutarate <=> (S)-2-Hydroxyglutarate + Succinate. Reaction R12216.
6. (S)-2-Hydroxyglutarate <=> 2-Oxoglutarate. Reaction R12217.
7. From the product of step 4: Glutarate <=> Glutaryl-CoA. Reaction R13035.
8. Glutaryl-CoA <=> Crotonoyl-CoA. Glutaryl-CoA + Electron-transferring flavoprotein <=> Crotonoyl-CoA + Reduced electron-transferring flavoprotein + CO2 (R02488, EC 1.3.8.6). Catalysed by glutaryl-CoA dehydrogenase: LK03_06735.
9. Crotonoyl-CoA <=> (S)-3-Hydroxybutanoyl-CoA. (S)-3-Hydroxybutanoyl-CoA <=> Crotonoyl-CoA + H2O (R03026, EC 4.2.1.17). Catalysed by enoyl-CoA hydratase: LK03_14345; 3-hydroxyacyl-CoA dehydrogenase / enoyl-CoA hydratase / 3-hydroxybutyryl-CoA epimerase / enoyl-CoA isomerase: fadB (LK03_19995).
10. (S)-3-Hydroxybutanoyl-CoA <=> Acetoacetyl-CoA. (S)-3-Hydroxybutanoyl-CoA + NAD+ <=> Acetoacetyl-CoA + NADH + H+ (R01975, EC 1.1.1.35). Catalysed by 3-hydroxyacyl-CoA dehydrogenase / enoyl-CoA hydratase / 3-hydroxybutyryl-CoA epimerase / enoyl-CoA isomerase: fadB.
11. Acetoacetyl-CoA <=> Acetyl-CoA. 2 Acetyl-CoA <=> CoA + Acetoacetyl-CoA (R00238, EC 2.3.1.16, 2.3.1.9). Catalysed by acetyl-CoA C-acetyltransferase: LK03_08665, LK03_09680, LK03_14335; acetyl-CoA acyltransferase: fadA (LK03_19990).

## Methylcitrate cycle (module M00982, complete in this genome)
1. Oxaloacetate + Propanoyl-CoA <=> 2-Methylcitrate. 2-Methylcitrate + CoA <=> Propanoyl-CoA + Oxaloacetate + H2O (R00931, EC 2.3.3.5). Catalysed by 2-methylcitrate synthase: LK03_13675.
2. 2-Methylcitrate <=> 2-Methyl-trans-aconitate. 2-Methylcitrate <=> 2-Methyl-trans-aconitate + H2O (R11263, EC 4.2.1.117). Catalysed by 2-methylcitrate dehydratase (2-methyl-trans-aconitate forming): LK03_13680.
3. 2-Methyl-trans-aconitate <=> (Z)-But-2-ene-1,2,3-tricarboxylate (R11264, EC 5.3.3.-). Catalysed by 2-methylaconitate isomerase: LK03_13685.
4. (Z)-But-2-ene-1,2,3-tricarboxylate <=> (2S,3R)-3-Hydroxybutane-1,2,3-tricarboxylate. (2S,3R)-3-Hydroxybutane-1,2,3-tricarboxylate <=> (Z)-But-2-ene-1,2,3-tricarboxylate + H2O (R04425, EC 4.2.1.99). Catalysed by aconitate hydratase 2 / 2-methylisocitrate dehydratase: LK03_19895; aconitate hydratase A / 2-methylisocitrate dehydratase: LK03_20325.
5. (2S,3R)-3-Hydroxybutane-1,2,3-tricarboxylate <=> Succinate. (2S,3R)-3-Hydroxybutane-1,2,3-tricarboxylate <=> Pyruvate + Succinate (R00409, EC 4.1.3.30). Catalysed by isocitrate/methylisocitrate lyase: LK03_19710; methylisocitrate lyase: prpB (LK03_13670).
6. Succinate <=> Fumarate. Quinone + Succinate <=> Hydroquinone + Fumarate (R02164, EC 1.3.5.1). Catalysed by succinate dehydrogenase flavoprotein subunit: sdhA (LK03_14060); succinate dehydrogenase iron-sulfur subunit: sdhB (LK03_14065); succinate dehydrogenase cytochrome b subunit: LK03_14050; succinate dehydrogenase membrane anchor subunit: LK03_14055.
7. Fumarate <=> (S)-Malate. (S)-Malate <=> Fumarate + H2O (R01082, EC 4.2.1.2). Catalysed by fumarate hydratase, class I: LK03_01375; fumarate hydratase, class II: aspA (LK03_01665), LK03_21600.
8. (S)-Malate <=> Oxaloacetate. (S)-Malate + Quinone <=> Oxaloacetate + Hydroquinone (R00361, EC 1.1.5.4). Catalysed by malate dehydrogenase (quinone): LK03_09405, LK03_12010, LK03_17215.

## Homoprotocatechuate degradation, homoprotocatechuate => 2-oxohept-3-enedioate (module M00533, complete in this genome)
1. 3,4-Dihydroxyphenylacetate <=> 2-Hydroxy-5-carboxymethylmuconate semialdehyde. 3,4-Dihydroxyphenylacetate + Oxygen <=> 2-Hydroxy-5-carboxymethylmuconate semialdehyde (R03303, EC 1.13.11.15). Catalysed by 3,4-dihydroxyphenylacetate 2,3-dioxygenase: LK03_18030.
2. 2-Hydroxy-5-carboxymethylmuconate semialdehyde <=> 5-Carboxymethyl-2-hydroxymuconate. 2-Hydroxy-5-carboxymethylmuconate semialdehyde + NAD+ + H2O <=> 5-Carboxymethyl-2-hydroxymuconate + NADH + H+ (R04418, EC 1.2.1.60). Catalysed by 5-carboxymethyl-2-hydroxymuconic-semialdehyde dehydrogenase: LK03_18025.
3. 5-Carboxymethyl-2-hydroxymuconate <=> 5-Carboxy-2-oxohept-3-enedioate (R04379, EC 5.3.3.10). Catalysed by 5-carboxymethyl-2-hydroxymuconate isomerase: LK03_18035.
4. 5-Carboxy-2-oxohept-3-enedioate <=> 2-Hydroxyhepta-2,4-dienedioate. 5-Carboxy-2-oxohept-3-enedioate <=> 2-Hydroxyhepta-2,4-dienedioate + CO2 (R04380, EC 4.1.1.68). Catalysed by 5-oxopent-3-ene-1,2,5-tricarboxylate decarboxylase / 2-hydroxyhepta-2,4-diene-1,7-dioate isomerase: LK03_18015, LK03_18020.
5. 2-Hydroxyhepta-2,4-dienedioate <=> 2-Oxohept-3-enedioate. 2-Oxohept-3-enedioate <=> 2-Hydroxyhepta-2,4-dienedioate (R04134, EC 5.3.3.-). Catalysed by 5-oxopent-3-ene-1,2,5-tricarboxylate decarboxylase / 2-hydroxyhepta-2,4-diene-1,7-dioate isomerase: LK03_18015, LK03_18020.

## Entner-Doudoroff pathway, glucose-6P => glyceraldehyde-3P + pyruvate (module M00008, complete in this genome)
1. beta-D-Glucose 6-phosphate <=> D-Glucono-1,5-lactone 6-phosphate. Reaction R02736 (LK03_05775, LK03_10395, LK03_14630), as in step 1 of module M00004.
2. D-Glucono-1,5-lactone 6-phosphate <=> 6-Phospho-D-gluconate. Reaction R02035 (LK03_10400), as in step 2 of module M00004.
3. 6-Phospho-D-gluconate <=> 2-Dehydro-3-deoxy-6-phospho-D-gluconate. 6-Phospho-D-gluconate <=> 2-Dehydro-3-deoxy-6-phospho-D-gluconate + H2O (R02036, EC 4.2.1.12). Catalysed by phosphogluconate dehydratase: LK03_10340.
4. 2-Dehydro-3-deoxy-6-phospho-D-gluconate <=> D-Glyceraldehyde 3-phosphate + Pyruvate (R05605, EC 4.1.2.14). Catalysed by 2-dehydro-3-deoxyphosphogluconate aldolase / (4S)-4-hydroxy-2-oxoglutarate aldolase: LK03_10405.

## Assimilatory sulfate reduction, sulfate => H2S (module M00176, complete in this genome)
1. Sulfate <=> Adenylyl sulfate. ATP + Sulfate <=> Diphosphate + Adenylyl sulfate (R00529, EC 2.7.7.4). Catalysed by bifunctional enzyme CysN/CysC: LK03_09940; sulfate adenylyltransferase subunit 2: LK03_09930.
2. Adenylyl sulfate <=> 3'-Phosphoadenylyl sulfate. ATP + Adenylyl sulfate <=> ADP + 3'-Phosphoadenylyl sulfate (R00509, EC 2.7.1.25). Catalysed by bifunctional enzyme CysN/CysC: LK03_09940.
3. 3'-Phosphoadenylyl sulfate <=> Sulfite. Thioredoxin + 3'-Phosphoadenylyl sulfate <=> Thioredoxin disulfide + Sulfite + Adenosine 3',5'-bisphosphate (R02021, EC 1.8.4.8). Catalysed by phosphoadenosine phosphosulfate reductase: LK03_13640.
4. Sulfite <=> Hydrogen sulfide. Hydrogen sulfide + 3 NADP+ + 3 H2O <=> Sulfite + 3 NADPH + 3 H+ (R00858, EC 1.8.1.2). Catalysed by sulfite reductase (NADPH) flavoprotein alpha-component: LK03_01850; sulfite reductase (NADPH) hemoprotein beta-component: LK03_16135.

## Catechol ortho-cleavage, catechol => 3-oxoadipate (module M00568, complete in this genome)
1. Catechol <=> cis,cis-Muconate. Catechol + Oxygen <=> cis,cis-Muconate (R00817, EC 1.13.11.1). Catalysed by catechol 1,2-dioxygenase: LK03_15950.
2. cis,cis-Muconate <=> (S)-5-Oxo-2,5-dihydrofuran-2-acetate (R06989, EC 5.5.1.1). Catalysed by muconate cycloisomerase: LK03_15940.
3. (S)-5-Oxo-2,5-dihydrofuran-2-acetate <=> 2-Oxo-2,3-dihydrofuran-5-acetate (R06990, EC 5.3.3.4). Catalysed by muconolactone D-isomerase: LK03_15945.
4. 2-Oxo-2,3-dihydrofuran-5-acetate <=> 3-Oxoadipate. 2-Oxo-2,3-dihydrofuran-5-acetate + H2O <=> 3-Oxoadipate (R02991, EC 3.1.1.24). Catalysed by 3-oxoadipate enol-lactonase: LK03_01275.

## Reductive pentose phosphate cycle (Calvin cycle) (module M00165, partly present)
1. CO2 + D-Ribulose 1,5-bisphosphate <=> 3-Phospho-D-glycerate. Reaction R00024.
2. 3-Phospho-D-glycerate <=> 3-Phospho-D-glyceroyl phosphate. ATP + 3-Phospho-D-glycerate <=> ADP + 3-Phospho-D-glyceroyl phosphate (R01512, EC 2.7.2.3). Catalysed by phosphoglycerate kinase: LK03_03495.
3. 3-Phospho-D-glyceroyl phosphate <=> D-Glyceraldehyde 3-phosphate. D-Glyceraldehyde 3-phosphate + Orthophosphate + NAD+ <=> 3-Phospho-D-glyceroyl phosphate + NADH + H+ (R01061, EC 1.2.1.12). Catalysed by glyceraldehyde 3-phosphate dehydrogenase (phosphorylating): gapA (LK03_10335), LK03_19930.
4. D-Glyceraldehyde 3-phosphate <=> Glycerone phosphate (R01015, EC 5.3.1.1). Catalysed by triosephosphate isomerase (TIM): LK03_02610.
5. D-Glyceraldehyde 3-phosphate + Glycerone phosphate <=> D-Fructose 1,6-bisphosphate. D-Fructose 1,6-bisphosphate <=> Glycerone phosphate + D-Glyceraldehyde 3-phosphate (R01068, EC 4.1.2.13). Catalysed by fructose-bisphosphate aldolase, class II: LK03_03480.
6. D-Fructose 1,6-bisphosphate <=> D-Fructose 6-phosphate. D-Fructose 1,6-bisphosphate + H2O <=> D-Fructose 6-phosphate + Orthophosphate (R00762, EC 3.1.3.11). Catalysed by fructose-1,6-bisphosphatase I: LK03_03820.
7. D-Fructose 6-phosphate + D-Glyceraldehyde 3-phosphate <=> D-Erythrose 4-phosphate + D-Xylulose 5-phosphate. Reaction R01067 (LK03_03505, LK03_21370), as in step 8 of module M00004.
8. D-Erythrose 4-phosphate + Glycerone phosphate <=> Sedoheptulose 1,7-bisphosphate. Sedoheptulose 1,7-bisphosphate <=> Glycerone phosphate + D-Erythrose 4-phosphate (R01829, EC 4.1.2.13). Catalysed by fructose-bisphosphate aldolase, class II: LK03_03480.
9. From the product of step 7: D-Erythrose 4-phosphate + D-Fructose 6-phosphate <=> Sedoheptulose 7-phosphate + D-Glyceraldehyde 3-phosphate. Reaction R08575 (LK03_13790), as in step 7 of module M00004.
10. From the product of step 8: Sedoheptulose 1,7-bisphosphate <=> Sedoheptulose 7-phosphate. Reaction R01845.
11. Sedoheptulose 7-phosphate + D-Glyceraldehyde 3-phosphate <=> D-Ribose 5-phosphate + D-Xylulose 5-phosphate. Reaction R01641 (LK03_03505, LK03_21370), as in step 6 of module M00004.
12. D-Ribose 5-phosphate <=> D-Ribulose 5-phosphate. Reaction R01056 (LK03_04895), as in step 5 of module M00004.
13. From the product of step 11: D-Xylulose 5-phosphate <=> D-Ribulose 5-phosphate. Reaction R01529 (LK03_07535), as in step 4 of module M00004.
14. D-Ribulose 5-phosphate <=> D-Ribulose 1,5-bisphosphate. Reaction R01523.

## Reductive citrate cycle (Arnon-Buchanan cycle) (module M00173, partly present)
1. Acetyl-CoA <=> Pyruvate. Reaction R01196 or R10866.
2. Pyruvate <=> Phosphoenolpyruvate. ATP + Pyruvate + H2O <=> AMP + Phosphoenolpyruvate + Orthophosphate (R00199, EC 2.7.9.2). Catalysed by pyruvate, water dikinase: LK03_12850.
3. Phosphoenolpyruvate <=> Oxaloacetate. Orthophosphate + Oxaloacetate <=> H2O + Phosphoenolpyruvate + CO2 (R00345, EC 4.1.1.31). Catalysed by phosphoenolpyruvate carboxylase: LK03_00925.
- Alternative to steps 2-3: Pyruvate <=> Oxaloacetate. ATP + Pyruvate + HCO3- <=> ADP + Orthophosphate + Oxaloacetate (R00344, EC 6.4.1.1). Catalysed by pyruvate carboxylase subunit A: LK03_05760; pyruvate carboxylase subunit B: LK03_05755.
4. Oxaloacetate <=> (S)-Malate. Reaction R00342.
5. (S)-Malate <=> Fumarate. Reaction R01082 (LK03_01375, aspA, LK03_21600), as in step 7 of module M00982.
6. Fumarate <=> Succinate. Reaction R02164 (sdhA, sdhB, LK03_14050, LK03_14055), as in step 6 of module M00982.
7. Succinate <=> Succinyl-CoA. ATP + Succinate + CoA <=> ADP + Orthophosphate + Succinyl-CoA (R00405, EC 6.2.1.5). Catalysed by succinyl-CoA synthetase alpha subunit: LK03_14090; succinyl-CoA synthetase beta subunit: sucC (LK03_14085).
8. Succinyl-CoA <=> 2-Oxoglutarate. Reaction R01197.
9. 2-Oxoglutarate <=> Isocitrate. Isocitrate + NADP+ <=> 2-Oxoglutarate + CO2 + NADPH + H+ (R00267, EC 1.1.1.42). Catalysed by isocitrate dehydrogenase: LK03_19630.
10. Isocitrate <=> cis-Aconitate. Isocitrate <=> cis-Aconitate + H2O (R01900, EC 4.2.1.3). Catalysed by aconitate hydratase: LK03_20325; aconitate hydratase 2 / 2-methylisocitrate dehydratase: LK03_19895.
11. cis-Aconitate <=> Citrate. Citrate <=> cis-Aconitate + H2O (R01325, EC 4.2.1.3). Catalysed by aconitate hydratase: LK03_20325; aconitate hydratase 2 / 2-methylisocitrate dehydratase: LK03_19895.
12. Citrate <=> (3S)-Citryl-CoA. Reaction R01322.
13. (3S)-Citryl-CoA <=> Oxaloacetate + Acetyl-CoA. Reaction R00354.

## Formaldehyde assimilation, serine pathway (module M00346, partly present)
1. Glycine <=> L-Serine. 5,10-Methylenetetrahydrofolate + Glycine + H2O <=> Tetrahydrofolate + L-Serine (R00945, EC 2.1.2.1). Catalysed by glycine hydroxymethyltransferase: glyA (LK03_04100), glyA (LK03_08995).
2. L-Serine <=> Hydroxypyruvate. Reaction R00588.
3. Hydroxypyruvate <=> D-Glycerate. D-Glycerate + NAD+ <=> Hydroxypyruvate + NADH + H+ (R01388, EC 1.1.1.29, 1.1.1.81). Catalysed by glycerate dehydrogenase: LK03_09460; glyoxylate/hydroxypyruvate/2-ketogluconate reductase: LK03_09810.
4. D-Glycerate <=> 2-Phospho-D-glycerate. D-Glycerate + ATP <=> 2-Phospho-D-glycerate + ADP (R08572, EC 2.7.1.165). Catalysed by glycerate 2-kinase: LK03_12970.
5. 2-Phospho-D-glycerate <=> Phosphoenolpyruvate. 2-Phospho-D-glycerate <=> Phosphoenolpyruvate + H2O (R00658, EC 4.2.1.11). Catalysed by enolase 1/2/3: eno (LK03_11025).
6. Phosphoenolpyruvate <=> Oxaloacetate. Reaction R00345 (LK03_00925), as in step 3 of module M00173.
7. Oxaloacetate <=> (S)-Malate. Reaction R00342.
8. (S)-Malate <=> L-Malyl-CoA. Reaction R01256.
9. L-Malyl-CoA <=> Glyoxylate. Reaction R00473.
10. Glyoxylate <=> Glycine. Reaction R00588.

## Ectoine biosynthesis, aspartate => ectoine (module M00033, partly present)
1. L-Aspartate <=> 4-Phospho-L-aspartate. ATP + L-Aspartate <=> ADP + 4-Phospho-L-aspartate (R00480, EC 2.7.2.4). Catalysed by aspartate kinase: LK03_12270.
2. 4-Phospho-L-aspartate <=> L-Aspartate 4-semialdehyde. L-Aspartate 4-semialdehyde + Orthophosphate + NADP+ <=> 4-Phospho-L-aspartate + NADPH + H+ (R02291, EC 1.2.1.11). Catalysed by aspartate-semialdehyde dehydrogenase: LK03_20765.
3. L-Aspartate 4-semialdehyde <=> L-2,4-Diaminobutanoate. L-Glutamate + L-Aspartate 4-semialdehyde <=> 2-Oxoglutarate + L-2,4-Diaminobutanoate (R06977, EC 2.6.1.76). Catalysed by diaminobutyrate-2-oxoglutarate transaminase: LK03_13045.
4. L-2,4-Diaminobutanoate <=> N(gamma)-Acetyldiaminobutyrate. Reaction R06978.
5. N(gamma)-Acetyldiaminobutyrate <=> Ectoine. Reaction R06979.

## Further reactions
- Acetyl-CoA <=> Malonyl-CoA. ATP + Acetyl-CoA + HCO3- <=> ADP + Orthophosphate + Malonyl-CoA (R00742, EC 6.4.1.2). Catalysed by acetyl-CoA carboxylase, biotin carboxylase subunit: LK03_08555; acetyl-CoA carboxylase carboxyl transferase subunit alpha: LK03_11010; acetyl-CoA carboxylase carboxyl transferase subunit beta: LK03_20740; acetyl-CoA carboxylase biotin carboxyl carrier protein: LK03_08560.
- 3-Hydroxypropionyl-CoA <=> Propenoyl-CoA. 3-Hydroxypropionyl-CoA <=> Propenoyl-CoA + H2O (R03045, EC 4.2.1.17). Catalysed by enoyl-CoA hydratase: LK03_14345; 3-hydroxyacyl-CoA dehydrogenase / enoyl-CoA hydratase / 3-hydroxybutyryl-CoA epimerase / enoyl-CoA isomerase: fadB.
- 2-Hydroxy-2,4-pentadienoate <=> 4-Hydroxy-2-oxopentanoate. 2-Hydroxy-2,4-pentadienoate + H2O <=> 4-Hydroxy-2-oxopentanoate (R02601, EC 4.2.1.80). Catalysed by 2-keto-4-pentenoate hydratase: LK03_20490.
- (R)-3-Hydroxybutanoyl-CoA <=> Crotonoyl-CoA. (R)-3-Hydroxybutanoyl-CoA <=> Crotonoyl-CoA + H2O (R03027, EC 4.2.1.55). Catalysed by 3-hydroxybutyryl-CoA dehydratase: LK03_00340.
- Oxaloacetate + Acetyl-CoA <=> Citrate. Citrate + CoA <=> Acetyl-CoA + H2O + Oxaloacetate (R00351, EC 2.3.3.1, 2.3.3.5). Catalysed by citrate synthase: gltA (LK03_14045); 2-methylcitrate synthase: LK03_13675.
- Isocitrate <=> Oxalosuccinate. Isocitrate + NADP+ <=> Oxalosuccinate + NADPH + H+ (R01899, EC 1.1.1.42). Catalysed by isocitrate dehydrogenase: LK03_19630.
- Oxalosuccinate <=> 2-Oxoglutarate. Oxalosuccinate <=> 2-Oxoglutarate + CO2 (R00268, EC 1.1.1.42). Catalysed by isocitrate dehydrogenase: LK03_19630.
- 2-Oxoglutarate <=> L-Glutamate. L-Glutamate + NADP+ + H2O <=> 2-Oxoglutarate + Ammonia + NADPH + H+ (R00248, EC 1.4.1.13, 1.4.1.4). Catalysed by glutamate dehydrogenase (NADP+): LK03_09015; glutamate synthase (NADPH) large chain: gltB (LK03_04575); glutamate synthase (NADPH) small chain: LK03_04570.
- Delta1-Piperideine-2-carboxylate <=> L-Pipecolate. L-Pipecolate + NADP+ <=> Delta1-Piperideine-2-carboxylate + NADPH + H+ (R02203, EC 1.5.1.21). Catalysed by delta1-piperideine-2-carboxylate reductase: LK03_17665.
- L-Pipecolate <=> (S)-2,3,4,5-Tetrahydropyridine-2-carboxylate. (S)-2,3,4,5-Tetrahydropyridine-2-carboxylate <=> L-Pipecolate (R08414). Catalysed by L-pipecolate oxidase: LK03_05375.
- L-2-Aminoadipate <=> 2-Oxoadipate. L-2-Aminoadipate + 2-Oxoglutarate <=> 2-Oxoadipate + L-Glutamate (R01939, EC 2.6.1.39). Catalysed by 2-aminoadipate transaminase: LK03_19680.
- 2-Oxoadipate <=> (R)-2-Hydroxyglutarate. 2-Oxoadipate + Oxygen <=> (R)-2-Hydroxyglutarate + CO2 (R13011, EC 1.13.11.93). Catalysed by 2-oxoadipate dioxygenase/decarboxylase: LK03_05390.
- trans-3-Hydroxycinnamate <=> trans-2,3-Dihydroxycinnamate. trans-3-Hydroxycinnamate + Oxygen + NADH + H+ <=> trans-2,3-Dihydroxycinnamate + H2O + NAD+ (R06787, EC 1.14.13.127). Catalysed by 3-(3-hydroxy-phenyl)propionate hydroxylase: LK03_20495.
- 5-Carboxy-2-pentenoyl-CoA <=> (3S)-3-Hydroxyadipyl-CoA. 5-Carboxy-2-pentenoyl-CoA + H2O <=> (3S)-3-Hydroxyadipyl-CoA (R06942, EC 4.2.1.17). Catalysed by enoyl-CoA hydratase: LK03_14345; 3-hydroxyacyl-CoA dehydrogenase / enoyl-CoA hydratase / 3-hydroxybutyryl-CoA epimerase / enoyl-CoA isomerase: fadB.
- (3S)-3-Hydroxyadipyl-CoA <=> 3-Oxoadipyl-CoA. (3S)-3-Hydroxyadipyl-CoA + NAD+ <=> 3-Oxoadipyl-CoA + NADH + H+ (R06941, EC 1.1.1.35). Catalysed by 3-hydroxyacyl-CoA dehydrogenase / enoyl-CoA hydratase / 3-hydroxybutyryl-CoA epimerase / enoyl-CoA isomerase: fadB.
- 3-Oxoadipyl-CoA <=> Succinyl-CoA. Succinyl-CoA + Acetyl-CoA <=> CoA + 3-Oxoadipyl-CoA (R00829, EC 2.3.1.16, 2.3.1.174). Catalysed by acetyl-CoA acyltransferase: fadA; 3-oxoadipyl-CoA thiolase: LK03_01285.
- Acetyl phosphate <=> Acetyl-CoA. Acetyl-CoA + Orthophosphate <=> CoA + Acetyl phosphate (R00230, EC 2.3.1.8). Catalysed by phosphate acetyltransferase: LK03_09500.
- Acetate <=> Acetyl-CoA. ATP + Acetate + CoA <=> AMP + Diphosphate + Acetyl-CoA (R00235, EC 6.2.1.1). Catalysed by acetyl-CoA synthetase: LK03_02545, LK03_12200, LK03_13780.
- 10-Formyltetrahydrofolate <=> 5,10-Methenyltetrahydrofolate. 5,10-Methenyltetrahydrofolate + H2O <=> 10-Formyltetrahydrofolate + H+ (R01655, EC 3.5.4.9). Catalysed by methylenetetrahydrofolate dehydrogenase (NADP+) / methenyltetrahydrofolate cyclohydrolase: LK03_13145.
- 5,10-Methenyltetrahydrofolate <=> 5,10-Methylenetetrahydrofolate. 5,10-Methylenetetrahydrofolate + NADP+ <=> 5,10-Methenyltetrahydrofolate + NADPH (R01220, EC 1.5.1.5). Catalysed by methylenetetrahydrofolate dehydrogenase (NADP+) / methenyltetrahydrofolate cyclohydrolase: LK03_13145.
- 5,10-Methylenetetrahydrofolate <=> 5-Methyltetrahydrofolate. 5-Methyltetrahydrofolate + NAD+ <=> 5,10-Methylenetetrahydrofolate + NADH + H+ (R07168, EC 1.5.1.54). Catalysed by methylenetetrahydrofolate reductase (NADH): LK03_03570, LK03_19145.
- 3-Oxopropanoate <=> Acetyl-CoA. 3-Oxopropanoate + CoA + NAD+ <=> Acetyl-CoA + CO2 + NADH + H+ (R00705, EC 1.2.1.18, 1.2.1.27). Catalysed by malonate-semialdehyde dehydrogenase (acetylating) / methylmalonate-semialdehyde dehydrogenase: LK03_08755, LK03_08835.
- 3-Oxopropanoate <=> Acetyl-CoA. 3-Oxopropanoate + CoA + NADP+ <=> Acetyl-CoA + CO2 + NADPH + H+ (R00706, EC 1.2.1.18). Catalysed by malonate-semialdehyde dehydrogenase (acetylating) / methylmalonate-semialdehyde dehydrogenase: LK03_08755, LK03_08835.
- Oxaloacetate <=> Phosphoenolpyruvate. ATP + Oxaloacetate <=> ADP + Phosphoenolpyruvate + CO2 (R00341, EC 4.1.1.49). Catalysed by phosphoenolpyruvate carboxykinase (ATP): LK03_04995.
- (S)-Malate <=> Pyruvate + CO2. (S)-Malate + NADP+ <=> Pyruvate + CO2 + NADPH + H+ (R00216, EC 1.1.1.40). Catalysed by malate dehydrogenase (oxaloacetate-decarboxylating)(NADP+): LK03_04620.
- 3-(Methylthio)propanoyl-CoA <=> 3-(Methylthio)acryloyl-CoA. 3-(Methylthio)propanoyl-CoA + Acceptor <=> 3-(Methylthio)acryloyl-CoA + Reduced acceptor (R11130, EC 1.3.99.41). Catalysed by 3-(methylsulfanyl)propanoyl-CoA dehydrogenase: LK03_03900, LK03_03905.
- Acetaldehyde <=> Acetate. Acetaldehyde + NAD+ + H2O <=> Acetate + NADH + H+ (R00710, EC 1.2.1.3). Catalysed by aldehyde dehydrogenase (NAD+): LK03_06000.
- Acetaldehyde <=> Acetate. Acetaldehyde + NADP+ + H2O <=> Acetate + NADPH + H+ (R00711, EC 1.2.1.-). Catalysed by aldehyde dehydrogenase: LK03_08160.
- Glycolate <=> Glyoxylate. Glycolate + NADP+ <=> Glyoxylate + NADPH + H+ (R00465, EC 1.1.1.79). Catalysed by glyoxylate/hydroxypyruvate/2-ketogluconate reductase: LK03_09810.
- Glycolate <=> Glyoxylate. Glycolate + NAD+ <=> Glyoxylate + NADH + H+ (R00717, EC 1.1.1.29). Catalysed by glycerate dehydrogenase: LK03_09460.
- Succinate <=> Succinyl-CoA. Succinyl-CoA + Acetate <=> Acetyl-CoA + Succinate (R10343, EC 2.8.3.18). Catalysed by succinyl-CoA:acetate CoA-transferase: LK03_06710.
- Fumarate + Acetoacetate <=> 4-Fumarylacetoacetate. Acetoacetate + Fumarate <=> 4-Fumarylacetoacetate + H2O (R01364, EC 3.7.1.2). Catalysed by fumarylacetoacetase: LK03_09745.
- (S)-Malate <=> Glyoxylate. (S)-Malate + CoA <=> Acetyl-CoA + H2O + Glyoxylate (R00472, EC 2.3.3.9). Catalysed by malate synthase: LK03_03965.
- Pyruvate <=> Phosphoenolpyruvate. ATP + Pyruvate <=> ADP + Phosphoenolpyruvate (R00200, EC 2.7.1.40). Catalysed by pyruvate kinase: LK03_01365, LK03_12965.
- Pyruvate <=> Acetyl-CoA. Pyruvate + CoA + NAD+ <=> Acetyl-CoA + CO2 + NADH + H+ (R00209, EC 1.2.1.104). Catalysed by pyruvate dehydrogenase E1 component: aceE (LK03_04030); dihydrolipoyl dehydrogenase: LK03_12385, LK03_14080; pyruvate dehydrogenase E2 component (dihydrolipoyllysine-residue acetyltransferase): LK03_04035.
- Pyruvate + Succinate semialdehyde <=> 2,4-Dihydroxyhept-2-enedioate. Succinate semialdehyde + Pyruvate <=> 2,4-Dihydroxyhept-2-enedioate (R01647, EC 4.1.2.52). Catalysed by 4-hydroxy-2-oxoheptanedioate aldolase: LK03_15870, LK03_18050.
- Succinate semialdehyde <=> Succinate. Succinate semialdehyde + NAD+ + H2O <=> Succinate + NADH + H+ (R00713, EC 1.2.1.16, 1.2.1.24). Catalysed by succinate-semialdehyde dehydrogenase / glutarate-semialdehyde dehydrogenase: gabD; succinate-semialdehyde dehydrogenase: LK03_17615.
- Succinate semialdehyde <=> Succinate. Succinate semialdehyde + NADP+ + H2O <=> Succinate + NADPH + H+ (R00714, EC 1.2.1.16, 1.2.1.79). Catalysed by succinate-semialdehyde dehydrogenase / glutarate-semialdehyde dehydrogenase: gabD; succinate-semialdehyde dehydrogenase: LK03_17615.
- 4-Methylcatechol <=> 3-Methyl-cis,cis-hexadienedioate. 4-Methylcatechol + Oxygen <=> 3-Methyl-cis,cis-hexadienedioate (R05299, EC 1.13.11.1). Catalysed by catechol 1,2-dioxygenase: LK03_15950.
- 3-Methyl-cis,cis-hexadienedioate <=> 3-Methylmuconolactone (R09229, EC 5.5.1.1). Catalysed by muconate cycloisomerase: LK03_15940.
- L-Glutamate <=> L-Glutamine. 2 L-Glutamate + NADP+ <=> L-Glutamine + 2-Oxoglutarate + NADPH + H+ (R00114, EC 1.4.1.13). Catalysed by glutamate synthase (NADPH) large chain: gltB; glutamate synthase (NADPH) small chain: LK03_04570.
- L-Glutamate <=> 2-Oxoglutarate. L-Glutamate + NAD+ + H2O <=> 2-Oxoglutarate + Ammonia + NADH + H+ (R00243, EC 1.4.1.2). Catalysed by glutamate dehydrogenase: LK03_20330.
